Pantothenate and CoA biosynthesis in Ligilactobacillus salivarius
Subsystem of Lactobacillus salivarius strain KLA004 (Tjmoutinho/Lactobacillus), a genome-scale metabolic model of Ligilactobacillus salivarius. It holds 11 reactions and 6 genes.
The model file names no subsystems; reactions are grouped by the subsystem or pathway that their identifiers have in BiGG, VMH, KEGG or MetaCyc, so a group may be only a fragment of its pathway.

1. ATP:pantothenate 4'-phosphotransferase (rxn12510_c), EC 2.7.1.33
   ATP + PAN ⇌ ADP + H+ + 4-phosphopantothenate  (cytosol)
   Genes: 1624__SBML_DOTUSBML_DOT__peg_._1260 or 1624__SBML_DOTUSBML_DOT__peg_._1260

2. (R)-4'-Phosphopantothenate:L-cysteine ligase (rxn09177_c), EC 6.3.2.5
   CTP + L-Cysteine + 4-phosphopantothenate → PPi + CMP + 2 H+ + (R)-4'-Phosphopantothenoyl-L-cysteine  (cytosol)
   Genes: 1624__SBML_DOTUSBML_DOT__peg_._2044

3. ATP:pantothenate 4'-phosphotransferase (rxn03047_c), EC 2.7.1.33
   ATP + N-Pantothenoylcysteine ⇌ ADP + H+ + (R)-4'-Phosphopantothenoyl-L-cysteine  (cytosol)
   Genes: 1624__SBML_DOTUSBML_DOT__peg_._1260

4. N-[(R)-4'-Phosphopantothenoyl]-L-cysteine carboxy-lyase (rxn02341_c), EC 4.1.1.36
   H+ + (R)-4'-Phosphopantothenoyl-L-cysteine → CO2 + Phosphopantetheine  (cytosol)
   Genes: 1624__SBML_DOTUSBML_DOT__peg_._2044 and 1624__SBML_DOTUSBML_DOT__peg_._2044

5. ATP:pantetheine-4'-phosphate adenylyltransferase (rxn02175_c), EC 2.7.7.3
   ATP + Phosphopantetheine ⇌ PPi + Dephospho-CoA  (cytosol)
   Genes: 1624__SBML_DOTUSBML_DOT__peg_._1994

6. ATP:dephospho-CoA 3'-phosphotransferase (rxn00100_c), EC 2.7.1.24
   ATP + Dephospho-CoA → ADP + CoA + H+  (cytosol)
   Genes: 1624__SBML_DOTUSBML_DOT__peg_._1456

7. ATP:pantothenate 4'-phosphotransferase (rxn02128_c), EC 2.7.1.33, 2.7.1.34
   ATP + Pantetheine ⇌ ADP + H+ + Phosphopantetheine  (cytosol)
   Genes: 1624__SBML_DOTUSBML_DOT__peg_._1260

8. (R)-4'-Phosphopantothenate:L-cysteine ligase (rxn12512_c), EC 6.3.2.5, 6.3.2.51
   ATP + L-Cysteine + 4-phosphopantothenate → PPi + AMP + 2 H+ + (R)-4'-Phosphopantothenoyl-L-cysteine  (cytosol)
   Genes: 1624__SBML_DOTUSBML_DOT__peg_._2044

9. (R)-Pantoate:NADP+ 2-oxidoreductase (rxn01790_c), EC 1.1.1.169
   NADP + Pantoate ⇌ NADPH + H+ + 2-Dehydropantoate  (cytosol)
   Genes: 1624__SBML_DOTUSBML_DOT__peg_._2116 or 1624__SBML_DOTUSBML_DOT__peg_._2116

10. 5,10-Methylenetetrahydrofolate:3-methyl-2-oxobutanoate hydroxymethyltransferase (rxn00912_c), EC 2.1.2.11
   H2O + 3-Methyl-2-oxobutanoate + 5-10-Methylenetetrahydrofolate ⇌ Tetrahydrofolate + 2-Dehydropantoate  (cytosol)
   Genes: 1624__SBML_DOTUSBML_DOT__peg_._1985

11. CoA:apo-[acyl-carrier-protein] pantetheinephosphotransferase (rxn06023_c), EC 2.7.8.-, 2.7.8.7
   CoA + apo-ACP → Adenosine 3-5-bisphosphate + ACP  (cytosol)

Genes: 1624__SBML_DOTUSBML_DOT__peg_._2044, 1624__SBML_DOTUSBML_DOT__peg_._1456, 1624__SBML_DOTUSBML_DOT__peg_._1994, 1624__SBML_DOTUSBML_DOT__peg_._1260, 1624__SBML_DOTUSBML_DOT__peg_._2116, 1624__SBML_DOTUSBML_DOT__peg_._1985